486.156 (emmamglass/ProbioticsAndWomensHealth): Propanoate metabolism
Organism: Neisseria lactamica
3 reactions and 4 genes.
The model file names no subsystems; reactions are grouped by the subsystem or pathway that their identifiers have in BiGG, VMH, KEGG or MetaCyc, so a group may be only a fragment of its pathway.
Identifiers like nla:NLA_7610 are KEGG genes, often of other species, which seem to stand in for this genome's matching genes.

- Propionate + ATP <-> Propionyl phosphate + ADP in the cytosol. ATP:propanoate phosphotransferase (EC 2.7.2.1, 2.7.2.15), encoded by nla:NLA_7610 or achr:C2U31_11105.
- Phosphate + Propionyl-CoA <-> CoA + Propionyl phosphate in the cytosol. PTAALT-RXN (EC 2.3.1.-, 2.3.1.222, 2.3.1.8), encoded by nmp:NMBB_0706.
- cis-2-Methylaconitate + H2O <-> Methylisocitrate in the cytosol. 2-Methylisocitrate Dehydratase (EC 4.2.1.99), encoded by nla:NLA_7110.